Organism: Escherichia coli
Category: Metabolite Pathway / Metabolic

Description
Phospholipids are membrane components in E. coli. The major phospholipids of E. coli are phosphatidylethanolamine, phosphatidylglycerol, and cardiolipin. All phospholipids contain sn-glycerol-3-phosphate esterified with fatty acids at the sn-1 and sn-2 positions. The reaction starts from a glycerone phosphate (dihydroxyacetone phosphate) produced in glycolysis. The glycerone phosphate is transformed into an sn-glycerol 3-phosphate (glycerol 3 phosphate) by NADPH-driven glycerol-3-phosphate dehydrogenase. sn-Glycerol 3-phosphate is transformed to a 1-acyl-sn-glycerol 3-phosphate (lysophosphatidic acid). This can be achieved by an sn-glycerol-3-phosphate acyltransferase that interacts either with a long-chain acyl-CoA or with an acyl-[acp]. The 1-acyl-sn-glycerol 3-phosphate is transformed into a 1,2-diacyl-sn-glycerol 3-phosphate (phosphatidic acid) through a 1-acylglycerol-3-phosphate O-acyltransferase. This compound is then converted into a CPD-diacylglycerol through a CTP phosphatidate cytididyltransferase. CPD-diacylglycerol can be transformed either into an L-1-phosphatidylserine or an L-1-phosphatidylglycerol-phosphate through a phosphatidylserine synthase or a phosphatidylglycerophosphate synthase, respectively. The L-1-phosphatidylserine transforms into L-1-phosphatidylethanolamine through a phosphatidylserine decarboxylase. On the other hand, L-1-phosphatidylglycerol-phosphate gets transformed into an L-1-phosphatidyl-glycerol through a phosphatidylglycerophosphatase. These 2 products combine to produce a cardiolipin and an ethanolamine. The L-1 phosphatidyl-glycerol can also interact with cardiolipin synthase resulting in a glycerol and a cardiolipin.

Steps
1. Dihydroxyacetone phosphate + Hydrogen Ion + NADPH => NADP + Glycerol 3-phosphate; enzyme: glycerol-3-phosphate dehydrogenase (aerobic) (gpsA); EC 1.1.1.94
2. Acyl carrier protein (acpP) + Glycerol 3-phosphate => Acyl carrier protein (acpP) + LPA(18:1(9Z)/0:0); enzyme: Glycerol-3-phosphate acyltransferase (plsB)
3. LPA(18:1(9Z)/0:0) + Stearoyl-CoA => Coenzyme A + DG(19:1(9Z)/18:1(9Z)/0:0); enzyme: 1-acyl-sn-glycerol-3-phosphate acyltransferase (plsC)
4. Cytidine triphosphate + Hydrogen Ion + DG(19:1(9Z)/18:1(9Z)/0:0) => CDP-DG(19:1(9Z)/18:1(9Z)) + Pyrophosphate; enzyme: Phosphatidate cytidylyltransferase (cdsA)
5. CDP-DG(19:1(9Z)/18:1(9Z)) + Glycerol 3-phosphate => Cytidine monophosphate + Hydrogen Ion + PGP(18:1(9Z)/18:1(9Z)); enzyme: CDP-diacylglycerol--glycerol-3-phosphate 3-phosphatidyltransferase (pgsA)
6. CDP-DG(19:1(9Z)/18:1(9Z)) + L-Serine => Cytidine monophosphate + Hydrogen Ion + PS(19:iso/18:1(9Z)); enzyme: CDP-diacylglycerol--serine O-phosphatidyltransferase (pssA)
7. Acyl carrier protein (acpP) + LPA(18:1(9Z)/0:0) => Acyl carrier protein (acpP) + DG(19:1(9Z)/18:1(9Z)/0:0); enzyme: 1-acyl-sn-glycerol-3-phosphate acyltransferase (plsC)
8. Octadecenoyl-CoA (N-C18:1CoA) + Glycerol 3-phosphate => Coenzyme A + LPA(18:1(9Z)/0:0); enzyme: Glycerol-3-phosphate acyltransferase (plsB)
9. Water + PGP(16:0/16:0) => PG(15:0/16:1) + Phosphate; enzyme: phosphatidylglycerophosphatase (pgpB, pgpA)
10. Hydrogen ion + PS(15:0/19:iso) => PE(15:0/19:iso) + Carbon dioxide; enzyme: Phosphatidylserine decarboxylase proenzyme (psd)
11. PG(15:0/16:1) + PE(15:0/19:iso) => Ethanolamine + CL(15:0cyclo/16:1(9Z)/15:0cyclo/19:0cycv8c); enzyme: cardiolipin synthase c (clsC)

Linked pathways
glycolysis and pyruvate dehydrogenase (SMP00807)

Proteins
1-acyl-sn-glycerol-3-phosphate acyltransferase (plsC, P26647); Glycerol-3-phosphate dehydrogenase [NAD(P)+] (gpsA, P0A6S7); Phosphatidylglycerophosphatase A (pgpA, P18200); CDP-diacylglycerol--serine O-phosphatidyltransferase (pssA, P23830); Acyl carrier protein (acpP, P0A6A8); Glycerol-3-phosphate acyltransferase (plsB, P0A7A7); CDP-diacylglycerol--glycerol-3-phosphate 3-phosphatidyltransferase (pgsA, P0ABF8); cardiolipin synthase c (clsC, P75919); Phosphatidate cytidylyltransferase (cdsA, P0ABG1); Phosphatidylserine decarboxylase proenzyme (psd, P0A8K1); Phosphatidylglycerophosphatase B (pgpB, P0A924)

Metabolites
CDP-DG(19:1(9Z)/18:1(9Z)); CL(15:0cyclo/16:1(9Z)/15:0cyclo/19:0cycv8c); Carbon dioxide; Coenzyme A; Cytidine monophosphate; Cytidine triphosphate; DG(19:1(9Z)/18:1(9Z)/0:0); Dihydroxyacetone phosphate; Ethanolamine; Glycerol 3-phosphate; Hydrogen Ion; Hydrogen ion; L-Serine; LPA(18:1(9Z)/0:0); NADP; NADPH; Octadecenoyl-CoA (N-C18:1CoA); PE(15:0/19:iso); PG(15:0/16:1); PGP(16:0/16:0); PGP(18:1(9Z)/18:1(9Z)); PS(15:0/19:iso); PS(19:iso/18:1(9Z)); Phosphate; Pyrophosphate; Stearoyl-CoA; Water

References
PMID 26443744, PMID 8041620, PMID 9278503, PMID 16738553, PMID 10074094, PMID 6251087, PMID 6997313, PMID 1557036, PMID 2995358, PMID 2002065, PMID 9205837, PMID 3042771, PMID 7610040, PMID 3003065, PMID 8195097, PMID 9097040, PMID 2846511, PMID 8940025

Pathway: Phospholipid Biosynthesis CL(15:0cycw5/16:1(9Z)/15:0cycw5/19:0cycw7) (SMP0001139, PW001123)